One subsystem of Clostridium_sp_M62 (aitorres2/Analysis-of-Metabolic-Interactions-in-a-Synthetic-Consortium-Including-Butyrogenic-Gut-Microbes), a genome-scale metabolic model of an organism or community that the file does not name: 5 reactions and 4 genes.

1. N6-(1,2-dicarboxyethyl)AMP AMP-lyase (fumarate-forming), EC 4.3.2.2
   Adenylosuccinate <=> AMP + Fumarate  (cytosol)
   Genes: contig_30_92173_90746
   KEGG R01083; MetaNetX MNXR95493

2. 1-(5'-Phosphoribosyl)-5-amino-4-(N-succinocarboxamide)-imidazole AMP-lyase, EC 4.3.2.2
   SAICAR <=> H+ + Fumarate + AICAR  (cytosol)
   Genes: contig_30_92173_90746
   MetaNetX MNXR95494

3. 5-carboxyamino-1-(5-phospho-D-ribosyl)imidazole carboxymutase, EC 5.4.99.18
   5-phosphoribosyl-5-carboxyaminoimidazole <=> 5'-Phosphoribosyl-4-carboxy-5-aminoimidazole  (cytosol)
   Genes: contig_25_54983_54477
   KEGG R07405; MetaNetX MNXR95645

4. 1-(5-Phosphoribosyl)-5-amino-4-carboxyimidazole:L-aspartate ligase (ADP-forming), EC 6.3.2.6
   ATP + L-Aspartate + 5'-Phosphoribosyl-4-carboxy-5-aminoimidazole => Phosphate + H+ + ADP + SAICAR  (cytosol)
   Genes: contig_12_58699_59550
   MetaNetX MNXR103158

5. NCAIR synthetase and NCAIR mutase
   ATP + H2CO3 + AIR => Phosphate + H+ + ADP + 5'-Phosphoribosyl-4-carboxy-5-aminoimidazole  (cytosol)
   Genes: contig_35_56744_56010

Subsystem: inosine-5'-phosphate biosynthesis I